LPlantarum (Anna-cell/mimeco): NAD(P)/NADPH interconversion
Organism: an organism or community that the file does not name
8 reactions and 2 genes.

- ATP + NAD -> H+ + ADP + NADP in the cytosol. ATP:NAD+ 2'-phosphotransferase (EC 2.7.1.23), encoded by WP_022638182.1. KEGG R00104; MetaNetX MNXR101882.
- ATP + NADH -> H+ + ADP + NADPH in the cytosol. ATP:NADH 2'-phosphotransferase (EC 2.7.1.86, 2.7.1.96), encoded by WP_022638182.1. KEGG R00105; MetaNetX MNXR106390.
- H+ + NADH + Q -> NAD + QH2 in the cytosol. NADH:ubiquinone oxidoreductase (EC 1.6.5.9), encoded by WP_011100962.1.
- NAD + GTP -> H+ + NADP + GDP in the cytosol. NAD kinase (GTP) (EC 2.7.1.23), encoded by WP_022638182.1.
- NAD + dATP -> H+ + NADP + dADP in the cytosol. NAD kinase (dATP) (EC 2.7.1.23), encoded by WP_022638182.1.
- NAD + dGTP -> H+ + NADP + dGDP in the cytosol. NAD kinase (dGTP) (EC 2.7.1.23), encoded by WP_022638182.1.
- NAD + dCTP -> H+ + NADP + dCDP in the cytosol. NAD kinase (dCTP) (EC 2.7.1.23), encoded by WP_022638182.1.
- NAD + TTP -> H+ + NADP + dTDP in the cytosol. NAD kinase (dTTP) (EC 2.7.1.23), encoded by WP_022638182.1.

Genes: WP_022638182.1, WP_011100962.1